A KEGG organism pathway
Organism: Halomonas sp. SS10-MC5 (Prokaryotes > Bacteria > other Gammaproteobacteria > Halomonas)
Derived from the reference map by orthology, which does not show that the pathway is active here.

Reactions
* 2,5-Dichloro-carboxymethylenebut-2-en-4-olide => 2,5-Dichloro-4-oxohex-2-enedioate. 2,5-Dichloro-carboxymethylenebut-2-en-4-olide + H2O <=> 2,5-Dichloro-4-oxohex-2-enedioate (R06835, EC 3.1.1.45). Catalysed by carboxymethylenebutenolidase: I4484_03665.
* Chloroacetic acid => Glycolate. Chloroacetic acid + H2O <=> Glycolate + Hydrochloric acid (R05287, EC 3.8.1.2, 3.8.1.3). Catalysed by 2-haloacid dehalogenase: I4484_15805; haloacetate dehalogenase: I4484_16640.
* cis-2-Chloro-4-carboxymethylenebut-2-en-1,4-olide => 2-Chloromaleylacetate. cis-2-Chloro-4-carboxymethylenebut-2-en-1,4-olide + H2O <=> 2-Chloromaleylacetate (R05511, EC 3.1.1.45). Catalysed by carboxymethylenebutenolidase: I4484_03665.
* trans-4-Carboxymethylenebut-2-en-4-olide => 2-Maleylacetate. trans-4-Carboxymethylenebut-2-en-4-olide + H2O <=> 2-Maleylacetate (R06838, EC 3.1.1.45). Catalysed by carboxymethylenebutenolidase: I4484_03665.
* 4-Chlorocatechol => 3-Chloro-cis,cis-muconate. 4-Chlorocatechol + Oxygen <=> 3-Chloro-cis,cis-muconate (R04258, EC 1.13.11.1). Catalysed by catechol 1,2-dioxygenase: catA (I4484_18820).
* cis-4-Carboxymethylenebut-2-en-4-olide => 2-Maleylacetate. cis-4-Carboxymethylenebut-2-en-4-olide + H2O <=> 2-Maleylacetate (R03893, EC 3.1.1.45). Catalysed by carboxymethylenebutenolidase: I4484_03665.
* 3-Chloro-cis,cis-muconate => Protoanemonin. 3-Chloro-cis,cis-muconate <=> Protoanemonin + Hydrochloric acid + CO2 (R05390, EC 5.5.1.1). Catalysed by muconate cycloisomerase: I4484_18830.
* Protoanemonin => cis-Acetylacrylate. Protoanemonin + H2O <=> cis-Acetylacrylate (R05510, EC 3.1.1.45). Catalysed by carboxymethylenebutenolidase: I4484_03665.
* Tetrachlorocatechol => Tetrachloro-cis,cis-muconate. Tetrachlorocatechol + Oxygen <=> Tetrachloro-cis,cis-muconate (R09134, EC 1.13.11.1). Catalysed by catechol 1,2-dioxygenase: catA.
* 2,3,5-Trichlorodienelactone => 2,3,5-Trichloromaleylacetate. 2,3,5-Trichlorodienelactone + H2O <=> 2,3,5-Trichloromaleylacetate (R09136, EC 3.1.1.45). Catalysed by carboxymethylenebutenolidase: I4484_03665.

Name of this pathway: Chlorocyclohexane and chlorobenzene degradation - Halomonas sp. SS10-MC5
KEGG pathway hcam00361
Class: Metabolism > Xenobiotics biodegradation and metabolism
